Lactobacillus reuteri strain 103v (Tjmoutinho/Lactobacillus): Pyrimidine metabolism
Organism: Limosilactobacillus reuteri
50 reactions and 36 genes.
The model file names no subsystems; reactions are grouped by the subsystem or pathway that their identifiers have in BiGG, VMH, KEGG or MetaCyc, so a group may be only a fragment of its pathway.

- ATP + CMP + H+ <=> ADP + CDP in the cytosol. ATP:CMP phosphotransferase (EC 2.7.4.14, 2.7.4.25), encoded by 1598_._344_._peg_._386.
- CDP + trdrd => H2O + dCDP + trdox in the cytosol. 2'-Deoxycytidine diphosphate:oxidized-thioredoxin 2'-oxidoreductase (EC 1.17.4.1), encoded by 1598_._344_._peg_._216 and 1598_._344_._peg_._898 and 1598_._344_._peg_._899.
- ATP + dCDP <=> ADP + dCTP in the cytosol. ATP:dCDP phosphotransferase (EC 2.7.4.6), encoded by 1598_._344_._peg_._2082.
- ATP + H+ + dCMP <=> ADP + dCDP in the cytosol. ATP:dCMP phosphotransferase (EC 2.7.4.14, 2.7.4.25), encoded by 1598_._344_._peg_._386.
- NADPH + H+ + trdox <=> NADP + trdrd in the cytosol. NADPH:oxidized-thioredoxin oxidoreductase (EC 1.6.4.5, 1.8.1.9), encoded by 1598_._344_._peg_._227 or 1598_._344_._peg_._430.
- CTP + trdrd => H2O + dCTP + trdox in the cytosol. 2'-Deoxyuridine 5'-triphosphate:oxydized-thioredoxin 2'-oxidoreductase (EC 1.17.4.2), encoded by 1598_._344_._peg_._566.
- UTP + trdrd => H2O + dUTP + trdox in the cytosol. 2'-Deoxyuridine 5'-triphosphate:oxydized-thioredoxin 2'-oxidoreductase (EC 1.17.4.2), encoded by 1598_._344_._peg_._566.
- ATP + dUDP <=> ADP + dUTP in the cytosol. ATP:dUDP phosphotransferase (EC 2.7.4.6), encoded by 1598_._344_._peg_._2082.
- H2O + dUTP => PPi + 2 H+ + dUMP in the cytosol. dUTP nucleotidohydrolase (EC 3.6.1.19, 3.6.1.23), encoded by 1598_._344_._peg_._652.
- ATP + Deoxyuridine <=> ADP + H+ + dUMP in the cytosol. ATP:deoxyuridine 5'-phosphotransferase (EC 2.7.1.21), encoded by 1598_._344_._peg_._1330.
- ATP + H+ + dUMP <=> ADP + dUDP in the cytosol. ATP:dUMP phosphotransferase (EC 2.7.4.4, 2.7.4.9), encoded by 1598_._344_._peg_._1706 or 1598_._344_._peg_._242.
- H2O + dUMP => Phosphate + Deoxyuridine in the cytosol. 2'-Deoxyuridine 5'-monophosphate phosphohydrolase (EC 3.1.3.5), encoded by 1598_._344_._peg_._1565.
- Phosphate + Deoxyuridine <=> Uracil + deoxyribose-1-phosphate in the cytosol. deoxyuridine:orthophosphate 2-deoxy-D-ribosyltransferase (EC 2.4.2.1, 2.4.2.23, 2.4.2.3), encoded by 1598_._344_._peg_._314 or 1598_._344_._peg_._315.
- NAD + Hydrouracil <=> NADH + H+ + Uracil in the cytosol. 5,6-Dihydrouracil:NAD+ oxidoreductase (EC 1.3.1.1), encoded by 1598_._344_._peg_._2180.
- Uracil + ribose-5-phosphate => H2O + Pseudouridine 5'-phosphate in the cytosol. uracil hydro-lyase (adding D-ribose 5-phosphate;pseudouridine-5'-phosphate-forming) (EC 3.2.-.-, 4.2.1.70), encoded by 1598_._344_._peg_._1177 and 1598_._344_._peg_._1903.
- Uracil + PRPP => PPi + H+ + UMP in the cytosol. UMP:diphosphate phospho-alpha-D-ribosyltransferase (EC 2.4.2.9), encoded by 1598_._344_._peg_._1325 and 1598_._344_._peg_._1824.
- H2O + UMP => Phosphate + Uridine in the cytosol. Uridine 5'-monophosphate phosphohydrolase (EC 3.1.3.5), encoded by 1598_._344_._peg_._1565.
- Phosphate + Uridine <=> Uracil + Ribose 1-phosphate in the cytosol. Uridine:phosphate alpha-D-ribosyltransferase (EC 2.4.2.2, 2.4.2.3), encoded by 1598_._344_._peg_._315.
- Phosphate + Cytidine <=> Cytosine + Ribose 1-phosphate in the cytosol. Cytidine:orthophosphate alpha-D-ribosyltransferase (EC 2.4.2.2), encoded by 1598_._344_._peg_._315.
- H2O + H+ + Cytosine => NH3 + Uracil in the cytosol. Cytosine aminohydrolase (EC 3.5.4.1), encoded by 1598_._344_._peg_._2028.
- GTP + Uridine <=> GDP + H+ + UMP in the cytosol. GTP:uridine 5'-phosphotransferase (EC 2.7.1.48), encoded by 1598_._344_._peg_._1399.
- ATP + H+ + UMP <=> ADP + UDP in the cytosol. ATP:UMP phosphotransferase (EC 2.7.4.14, 2.7.4.22, 2.7.4.4), encoded by 1598_._344_._peg_._1611 or (1598_._344_._peg_._1706 or 1598_._344_._peg_._242).
- ATP + Uridine <=> ADP + H+ + UMP in the cytosol. ATP:uridine 5'-phosphotransferase (EC 2.7.1.48), encoded by 1598_._344_._peg_._1399.
- ITP + Uridine <=> H+ + IDP + UMP in the cytosol. ITP:uridine 5'-phosphotransferase (EC 2.7.1.48), encoded by 1598_._344_._peg_._1399.
- ITP + Cytidine <=> CMP + H+ + IDP in the cytosol. ITP:cytidine 5'-phosphotransferase (EC 2.7.1.48), encoded by 1598_._344_._peg_._386.
- 5-10-Methylenetetrahydrofolate + dUMP => dTMP + Dihydrofolate in the cytosol. 5,10-Methylenetetrahydrofolate:dUMP C-methyltransferase (EC 2.1.1.45), encoded by 1598_._344_._peg_._379.
- H2O + dTMP => Phosphate + Thymidine in the cytosol. Thymidylate 5'-phosphohydrolase (EC 3.1.3.35, 3.1.3.5), encoded by 1598_._344_._peg_._1565.
- ATP + Thymidine <=> ADP + H+ + dTMP in the cytosol. ATP:thymidine 5'-phosphotransferase (EC 2.7.1.21), encoded by 1598_._344_._peg_._1330.
- ATP + H+ + dTMP <=> ADP + dTDP in the cytosol. ATP:dTMP phosphotransferase (EC 2.7.4.12, 2.7.4.13, 2.7.4.9), encoded by 1598_._344_._peg_._906.
- ATP + dTDP <=> ADP + TTP in the cytosol. ATP:dTDP phosphotransferase (EC 2.7.4.6), encoded by 1598_._344_._peg_._2082.
- UDP + trdrd => H2O + dUDP + trdox in the cytosol. 2'-Deoxyuridine 5'-diphosphate:oxidized-thioredoxin 2'-oxidoreductase (EC 1.17.4.1), encoded by 1598_._344_._peg_._216 and 1598_._344_._peg_._898 and 1598_._344_._peg_._899.
- ATP + CDP <=> ADP + CTP in the cytosol. ATP:CDP phosphotransferase (EC 2.7.4.6), encoded by 1598_._344_._peg_._2082.
- ATP + NH3 + UTP <=> ADP + Phosphate + CTP + 2 H+ in the cytosol. UTP:ammonia ligase(ADP-forming) (EC 6.3.4.2), encoded by 1598_._344_._peg_._2054 or 1598_._344_._peg_._1099.
- H2O + dCMP => Phosphate + Deoxycytidine in the cytosol. 2'-Deoxycytidine 5'-monophosphate phosphohydrolase (EC 3.1.3.-, 3.1.3.5), encoded by 1598_._344_._peg_._1565.
- H2O + H+ + Deoxycytidine => NH3 + Deoxyuridine in the cytosol. Deoxycytidine aminohydrolase (EC 3.5.4.14, 3.5.4.5), encoded by 1598_._344_._peg_._1698.
- H2O + H+ + dCMP => NH3 + dUMP in the cytosol. dCMP aminohydrolase (EC 3.5.4.12), encoded by 1598_._344_._peg_._811.
- PRPP + Orotate => PPi + H+ + Orotidylic acid in the cytosol. Orotidine-5'-phosphate:diphosphate phospho-alpha-D-ribosyl-transferase (EC 2.4.2.10), encoded by 1598_._344_._peg_._302 or 1598_._344_._peg_._288.
- H+ + Orotidylic acid => CO2 + UMP in the cytosol. orotidine-5'-phosphate carboxy-lyase (UMP-forming) (EC 4.1.1.23), encoded by 1598_._344_._peg_._303.
- H2O + S-Dihydroorotate <=> H+ + N-Carbamoyl-L-aspartate in the cytosol. (S)-Dihydroorotate amidohydrolase (EC 3.5.2.3), encoded by 1598_._344_._peg_._305.
- H2O + CMP => Phosphate + Cytidine in the cytosol. Cytidine-5'-monophosphate phosphohydrolase (EC 3.1.3.5, 3.1.3.91), encoded by 1598_._344_._peg_._1565.
- GTP + Cytidine <=> GDP + CMP + H+ in the cytosol. GTP:cytidine 5'-phosphotransferase (EC 2.7.1.-, 2.7.1.48), encoded by 1598_._344_._peg_._1399.
- ATP + Cytidine <=> ADP + CMP + H+ in the cytosol. ATP:cytidine 5'-phosphotransferase (EC 2.7.1.-, 2.7.1.213, 2.7.1.48), encoded by 1598_._344_._peg_._1399.
- UTP + Cytidine <=> UDP + CMP + H+ in the cytosol. UTP:cytidine 5'-phosphotransferase (EC 2.7.1.48), encoded by 1598_._344_._peg_._1399.
- H2O + H+ + Cytidine => NH3 + Uridine in the cytosol. Cytidine aminohydrolase (EC 3.5.4.5), encoded by 1598_._344_._peg_._1698.
- H2O + H+ + 5-Methylcytosine => NH3 + Thymine in the cytosol. 5-Methylcytosine aminohydrolase (EC 3.5.4.1), encoded by 1598_._344_._peg_._2028.
- NAD + Dihydrothymine <=> NADH + H+ + Thymine in the cytosol. 5,6-Dihydrothymine:NAD+ oxidoreductase (EC 1.3.1.1), encoded by 1598_._344_._peg_._2180.
- H2O + 2 ATP + L-Glutamine + H2CO3 => 2 ADP + Phosphate + L-Glutamate + 2 H+ + Carbamoylphosphate in the cytosol. hydrogen-carbonate:L-glutamine amido-ligase (ADP-forming, carbamate-phosphorylating) (EC 6.3.5.5), encoded by 1598_._344_._peg_._1901 and 1598_._344_._peg_._1902.
- L-Aspartate + Carbamoylphosphate => Phosphate + H+ + N-Carbamoyl-L-aspartate in the cytosol. Carbamoyl-phosphate:L-aspartate carbamoyltransferase (EC 2.1.3.2), encoded by 1598_._344_._peg_._306.
- ATP + UDP <=> ADP + UTP in the cytosol. ATP:UDP phosphotransferase (EC 2.7.4.6), encoded by 1598_._344_._peg_._2082.
- H2O + ATP + L-Glutamine + UTP => ADP + Phosphate + L-Glutamate + CTP + 2 H+ in the cytosol. UTP:L-glutamine amido-ligase (ADP-forming) (EC 6.3.4.2), encoded by 1598_._344_._peg_._2054 or 1598_._344_._peg_._1099.